Organism: Mus musculus
Category: Metabolic
Propagated by homology from PW016506

## Summary
Phosphatidylethanolamines (PE) are a class of phospholipids that incorporate a phosphoric acid headgroup into a diacylglycerol backbone. They are the second most abundant phospholipid in eukaryotic cell membranes, and contrary to phosphatidylcholine, it is concentrated with phosphatidylserine in the cell membrane's inner leaflet. In the visualization, all enzymes that are dark green in colour are membrane-localized. The first pathway synthesizes phosphatidylethanolamine from ethanolamine via the Kennedy pathway. First, the cytosol-localized enzyme choline/ethanolamine kinase catalyzes the conversion of choline into phosphocholine. Second, choline-phosphate cytidylyltransferase, localized to the endoplasmic reticulum membrane, catalyzes the conversion of phosphocholine to CDP-choline. Last, choline/ethanolaminephosphotransferase catalyzes phosphatidylcholine biosynthesis from CDP-choline. It requires either magnesium or manganese ions as cofactors. Phosphatidylethanolamine is also synthesized from phosphatidylserine at the mitochondrial inner membrane by phosphatidylserine decarboxylase. Phosphatidylserine, itself, is synthesized using a base-exchange reaction with phosphatidylcholine. This reaction is catalyzed by phosphatidylserine synthase which is located in the endoplasmic reticulum membrane.

## Proteins
Phosphatidylserine synthase 1 (Ptdss1, Q99LH2); Ethanolamine-phosphate cytidylyltransferase (Pcyt2, Q922E4); Choline kinase alpha (Chka, O54804); Choline/ethanolaminephosphotransferase 1 (Cept1, Q8BGS7); Phosphatidylserine decarboxylase proenzyme, mitochondrial (Pisd, Q8BSF4)

## Metabolites
Adenosine diphosphate; Adenosine triphosphate; CDP-Ethanolamine; Carbon dioxide; Choline; Cytidine monophosphate; Cytidine triphosphate; DG(20:5(5Z,8Z,11Z,14Z,17Z)/24:1(15Z)/0:0); Ethanolamine; Hydrogen Ion; L-Serine; O-Phosphoethanolamine; PC(20:5(5Z,8Z,11Z,14Z,17Z)/24:1(15Z)); PE(20:5(5Z,8Z,11Z,14Z,17Z)/24:1(15Z)); PS(20:5(5Z,8Z,11Z,14Z,17Z)/24:1(15Z)); Pyrophosphate

## Reactions
1. L-Serine + PC(20:5(5Z,8Z,11Z,14Z,17Z)/24:1(15Z)) => PS(20:5(5Z,8Z,11Z,14Z,17Z)/24:1(15Z)) + Choline; catalyst: Phosphatidylserine synthase 1 (Ptdss1); EC 2.7.8.-
2. Transport: PS(20:5(5Z,8Z,11Z,14Z,17Z)/24:1(15Z)) [Endoplasmic Reticulum Membrane] => PS(20:5(5Z,8Z,11Z,14Z,17Z)/24:1(15Z)) [Mitochondrial Inner Membrane]
3. PS(20:5(5Z,8Z,11Z,14Z,17Z)/24:1(15Z)) => PE(20:5(5Z,8Z,11Z,14Z,17Z)/24:1(15Z)) + Carbon dioxide; catalyst: Phosphatidylserine decarboxylase proenzyme, mitochondrial (Pisd)
4. Transport: PE(20:5(5Z,8Z,11Z,14Z,17Z)/24:1(15Z)) [Endoplasmic Reticulum Membrane] => PE(20:5(5Z,8Z,11Z,14Z,17Z)/24:1(15Z)) [Mitochondrial Inner Membrane]
5. Ethanolamine + Adenosine triphosphate => Adenosine diphosphate + Hydrogen Ion + O-Phosphoethanolamine; catalyst: Choline kinase alpha (Chka); EC 2.7.1.82
6. Cytidine triphosphate + O-Phosphoethanolamine => CDP-Ethanolamine + Pyrophosphate; catalyst: Ethanolamine-phosphate cytidylyltransferase (Pcyt2); EC 2.7.7.14
7. CDP-Ethanolamine + DG(20:5(5Z,8Z,11Z,14Z,17Z)/24:1(15Z)/0:0) => Cytidine monophosphate + PE(20:5(5Z,8Z,11Z,14Z,17Z)/24:1(15Z)); catalyst: Choline/ethanolaminephosphotransferase 1 (Cept1)

## Linked pathways
Phosphatidylcholine Biosynthesis via PC(20:5(5Z,8Z,11Z,14Z,17Z)/24:1(15Z))

Pathway: Phosphatidylethanolamine Biosynthesis PE(20:5(5Z,8Z,11Z,14Z,17Z)/24:1(15Z)) (SMP0071674, PW072690)